A KEGG organism pathway
Organism: Rhodococcus sp. 2G (Prokaryotes > Bacteria > Actinomycetota > Rhodococcus)
Genes are placed on KEGG's reference pathway by orthology. The organism may not use every step.
Only part of this genome's gene assignments is listed here.

Reactions
* Phosphoribosyl-AMP => 5-(5-Phospho-D-ribosylaminoformimino)-1-(5-phosphoribosyl)-imidazole-4-carboxamide. Phosphoribosyl-AMP + H2O <=> 5-(5-Phospho-D-ribosylaminoformimino)-1-(5-phosphoribosyl)-imidazole-4-carboxamide (R04037, EC 3.5.4.19). Catalysed by phosphoribosyl-AMP cyclohydrolase: BO226_09980.
* gamma-L-Glutamyl-S-(hercyn-2-yl)-L-cysteine S-oxide => S-(Hercyn-2-yl)-L-cysteine S-oxide. gamma-L-Glutamyl-S-(hercyn-2-yl)-L-cysteine S-oxide + H2O <=> S-(Hercyn-2-yl)-L-cysteine S-oxide + L-Glutamate (R11021, EC 3.5.1.118). Catalysed by gamma-glutamyl hercynylcysteine S-oxide hydrolase: BO226_01740.

This pathway is Histidine metabolism - Rhodococcus sp. 2G.
KEGG pathway rhzg00340
Class: Metabolism > Amino acid metabolism

Modules complete in this genome
* Histidine biosynthesis, PRPP => histidine (M00026)
